AGORA2 Bacillus atrophaeus 1942: Galactose metabolism
Organism: Bacillus atrophaeus 1942
9 reactions and 18 genes.

1. 2-dehydro-3-deoxy-6-phosphogalactonate aldolase, EC 4.1.2.21
   2-Dehydro-3-deoxy-D-galactonate 6-phosphate <=> Glyceraldehyde 3-phosphate + Pyruvate  (cytosol)
   Genes: BATR1942_RS18275 or WP_003326924.1 or folB
   MetaNetX MNXR55208

2. galactose-6-phosphate isomerase, EC 5.3.1.26
   6-Phospho-D-galactose <=> D-Tagatose 6-phosphate  (cytosol)
   Genes: BATR1942_RS11560 or WP_003325151.1
   MetaNetX MNXR55526

3. UTP-Glucose-1-Phosphate Uridylyltransferase, EC 2.7.7.9
   D-Glucose 1-phosphate + H+ + UTP <=> Diphosphate + UDPglucose  (cytosol)
   Genes: WP_003326693.1 or BATR1942_RS15080
   MetaNetX MNXR69105

4. UDPglucose 4-Epimerase, EC 5.1.3.2
   UDPglucose <=> UDP-D-galactose(2-)  (cytosol)
   Genes: WP_003326317.1 or BATR1942_RS02365 or BATR1942_RS15540 or BATR1942_RS16660
   KEGG R00291; MetaNetX MNXR105057

5. Galactose-1-Phosphate Uridylyltransferase, EC 2.7.7.10, 2.7.7.64
   D-galactopyranose 1-phosphate + H+ + UTP <=> Diphosphate + UDP-D-galactose(2-)  (cytosol)
   Genes: BATR1942_RS16305 or WP_003326407.1
   Rhea 14212; KEGG R00502; MetaNetX MNXR100014

6. 3-Ketolactose galactohydrolase
   3-Ketolactose + H2O <=> 3-Keto-beta-D-galactose + beta D-glucose  (cytosol)
   Genes: BATR1942_RS01085 or WP_003328386.1

7. b-galactosidase, EC 3.2.1.23
   H2O + Lactose => D-Galactose + D-glucose  (cytosol)
   Genes: (BATR1942_RS01085 or WP_003328386.1) or (WP_003328386.1 or BATR1942_RS01085)
   MetaNetX MNXR93705

8. Galactokinase, EC 2.7.1.6
   ATP + D-Galactose => ADP + D-galactopyranose 1-phosphate + H+  (cytosol)
   Genes: BATR1942_RS16310 or WP_003326406.1
   MetaNetX MNXR32659

9. 1,4-Lactone hydroxyacylhydrolase
   1,4-Lactone + H2O <=> 4-Hydroxyacid + H+  (cytosol)
   Genes: pth